Lysine degradation in Conexibacter woesei DSM 14684
Subsystem of KBase model GCF_000025265.1, a genome-scale metabolic model of Conexibacter woesei DSM 14684. It holds 3 reactions and 22 genes.
The model file names no subsystems; reactions are grouped by the subsystem or pathway that their identifiers have in BiGG, VMH, KEGG or MetaCyc, so a group may be only a fragment of its pathway.

1. L-lysine carboxy-lyase (cadaverine-forming), EC 4.1.1.18
   L-Lysine + H+ => CO2 + Cadaverine  (cytosol)
   Genes: CWOE_RS23080 and CWOE_RS11415 and CWOE_RS13990
   KEGG R00462

2. 6-Amino-2-oxohexanoate cyclation
   2-Oxo-6-aminocaproate => H2O + H+ + delta1-Piperideine-2-carboxylate  (cytosol)
   KEGG R04175

3. Butanoyl-CoA:(acceptor) 2,3-oxidoreductase, EC 1.3.1.44, 1.3.8.1
   NADH + H+ + Crotonyl-CoA => NAD + Butyryl-CoA  (cytosol)
   Genes: (CWOE_RS03670 and CWOE_RS30590) or (CWOE_RS30595 and CWOE_RS23330 and CWOE_RS30545 and CWOE_RS04170 and CWOE_RS02055 and CWOE_RS04805 and CWOE_RS23605 and CWOE_RS11715 and CWOE_RS08270 and CWOE_RS02730 and CWOE_RS25450 and CWOE_RS00990 and CWOE_RS01165 and CWOE_RS20125 and CWOE_RS07940 and CWOE_RS11650 and CWOE_RS22980)
   KEGG R01171

Genes: CWOE_RS23080, CWOE_RS11415, CWOE_RS13990, CWOE_RS03670, CWOE_RS30590, CWOE_RS30595, CWOE_RS23330, CWOE_RS30545, CWOE_RS04170, CWOE_RS02055, CWOE_RS04805, CWOE_RS23605, CWOE_RS11715, CWOE_RS08270, CWOE_RS02730, CWOE_RS25450, CWOE_RS00990, CWOE_RS01165, CWOE_RS20125, CWOE_RS07940, CWOE_RS11650, CWOE_RS22980